Pathway: 2-Oxocarboxylic acid metabolism - Priestia koreensis
KEGG pathway pks01210
Organism: Priestia koreensis (Prokaryotes > Bacteria > Bacilli > Priestia)
Projected from a reference pathway through KEGG orthologs, so not all of it need apply to this organism.
Class: Pathway map

[Citrate cycle, first carbon oxidation, oxaloacetate => 2-oxoglutarate (module M00010, complete in this genome)]
1. Oxaloacetate + Acetyl-CoA => Citrate. Citrate + CoA <=> Acetyl-CoA + H2O + Oxaloacetate (R00351, EC 2.3.3.1, 2.3.3.5). Catalysed by citrate synthase: citZ (IE339_20415).
2. Citrate => Isocitrate. Citrate <=> cis-Aconitate + H2O (R01325, EC 4.2.1.3). Catalysed by aconitate hydratase: acnA (IE339_11340). Then: Isocitrate <=> cis-Aconitate + H2O (R01900, EC 4.2.1.3). Catalysed by aconitate hydratase: acnA. Alternatively: Citrate <=> Isocitrate (R01324, EC 4.2.1.3). Catalysed by aconitate hydratase: acnA.
3. Isocitrate => 2-Oxoglutarate. Isocitrate + NADP+ <=> Oxalosuccinate + NADPH + H+ (R01899, EC 1.1.1.42). Catalysed by isocitrate dehydrogenase: icd (IE339_20410). Then: Oxalosuccinate <=> 2-Oxoglutarate + CO2 (R00268, EC 1.1.1.42). Catalysed by isocitrate dehydrogenase: icd. Alternatively: Isocitrate + NADP+ <=> 2-Oxoglutarate + CO2 + NADPH + H+ (R00267, EC 1.1.1.42). Catalysed by isocitrate dehydrogenase: icd.

[Ornithine biosynthesis, glutamate => ornithine (module M00028, complete in this genome)]
1. L-Glutamate => N-Acetyl-L-glutamate. Acetyl-CoA + L-Glutamate <=> CoA + N-Acetyl-L-glutamate (R00259, EC 2.3.1.1). Catalysed by glutamate N-acetyltransferase / amino-acid N-acetyltransferase: argJ (IE339_03715).
2. N-Acetyl-L-glutamate => N-Acetyl-L-glutamate 5-phosphate. ATP + N-Acetyl-L-glutamate <=> ADP + N-Acetyl-L-glutamate 5-phosphate (R02649, EC 2.7.2.8). Catalysed by acetylglutamate kinase: argB (IE339_03720).
3. N-Acetyl-L-glutamate 5-phosphate => N-Acetyl-L-glutamate 5-semialdehyde. N-Acetyl-L-glutamate 5-semialdehyde + Orthophosphate + NADP+ <=> N-Acetyl-L-glutamate 5-phosphate + NADPH + H+ (R03443, EC 1.2.1.38). Catalysed by N-acetyl-gamma-glutamyl-phosphate reductase: IE339_03710.
4. N-Acetyl-L-glutamate 5-semialdehyde => N-Acetylornithine. N-Acetylornithine + 2-Oxoglutarate <=> N-Acetyl-L-glutamate 5-semialdehyde + L-Glutamate (R02283, EC 2.6.1.11). Catalysed by acetylornithine/N-succinyldiaminopimelate aminotransferase: IE339_03725.
5. N-Acetylornithine => L-Ornithine. N-Acetylornithine + H2O <=> Acetate + L-Ornithine (R00669, EC 3.5.1.16). Catalysed by acetylornithine deacetylase: IE339_06895. Alternatively: N-Acetylornithine + L-Glutamate <=> L-Ornithine + N-Acetyl-L-glutamate (R02282, EC 2.3.1.35). Catalysed by glutamate N-acetyltransferase / amino-acid N-acetyltransferase: argJ.

[Leucine biosynthesis, 2-oxoisovalerate => 2-oxoisocaproate (module M00432, complete in this genome)]
1. 3-Methyl-2-oxobutanoic acid + Acetyl-CoA => alpha-Isopropylmalate. alpha-Isopropylmalate + CoA <=> Acetyl-CoA + 3-Methyl-2-oxobutanoic acid + H2O (R01213, EC 2.3.3.13). Catalysed by 2-isopropylmalate synthase: IE339_19965.
2. alpha-Isopropylmalate => (2R,3S)-3-Isopropylmalate. alpha-Isopropylmalate <=> 2-Isopropylmaleate + H2O (R03968, EC 4.2.1.33). Catalysed by 3-isopropylmalate/(R)-2-methylmalate dehydratase large subunit: leuC (IE339_19955); 3-isopropylmalate/(R)-2-methylmalate dehydratase small subunit: leuD (IE339_19950). Then: (2R,3S)-3-Isopropylmalate <=> 2-Isopropylmaleate + H2O (R04001, EC 4.2.1.33). Catalysed by 3-isopropylmalate/(R)-2-methylmalate dehydratase large subunit: leuC; 3-isopropylmalate/(R)-2-methylmalate dehydratase small subunit: leuD.
3. (2R,3S)-3-Isopropylmalate => 4-Methyl-2-oxopentanoate. (2R,3S)-3-Isopropylmalate + NAD+ <=> (2S)-2-Isopropyl-3-oxosuccinate + NADH + H+ (R04426, EC 1.1.1.85). Catalysed by 3-isopropylmalate dehydrogenase: leuB (IE339_19960). Then: 4-Methyl-2-oxopentanoate + CO2 <=> (2S)-2-Isopropyl-3-oxosuccinate (R01652). Non-enzymatic.

[Valine/isoleucine biosynthesis, pyruvate => valine / 2-oxobutanoate => isoleucine (module M00019, partly present)]
1. Pyruvate => (S)-2-Acetolactate. (S)-2-Acetolactate + CO2 <=> 2 Pyruvate (R00226, EC 2.2.1.6). Catalysed by acetolactate synthase I/II/III large subunit: alsS (IE339_13830), ilvB (IE339_19980); acetolactate synthase I/III small subunit: ilvN (IE339_19975).
2. (S)-2-Acetolactate <=> 3-Hydroxy-3-methyl-2-oxobutanoic acid (R05071, EC 1.1.1.86). Catalysed by ketol-acid reductoisomerase: ilvC (IE339_19970).
3. 3-Hydroxy-3-methyl-2-oxobutanoic acid => (R)-2,3-Dihydroxy-3-methylbutanoate. (R)-2,3-Dihydroxy-3-methylbutanoate + NADP+ <=> 3-Hydroxy-3-methyl-2-oxobutanoic acid + NADPH + H+ (R04440, EC 1.1.1.86). Catalysed by ketol-acid reductoisomerase: ilvC.
Alternative to steps 2-3: (S)-2-Acetolactate => (R)-2,3-Dihydroxy-3-methylbutanoate. (R)-2,3-Dihydroxy-3-methylbutanoate + NADP+ <=> (S)-2-Acetolactate + NADPH + H+ (R04439, EC 1.1.1.86). Catalysed by ketol-acid reductoisomerase: ilvC.
4. (R)-2,3-Dihydroxy-3-methylbutanoate => 3-Methyl-2-oxobutanoic acid. Reaction R04441. No gene is listed for this step.
5. 3-Methyl-2-oxobutanoic acid <=> L-Valine. L-Valine + 2-Oxoglutarate <=> 3-Methyl-2-oxobutanoic acid + L-Glutamate (R01214, EC 2.6.1.42). Catalysed by branched-chain amino acid aminotransferase: IE339_11930.
6. New starting compound: 2-Oxobutanoate => (S)-2-Aceto-2-hydroxybutanoate. Pyruvate + 2-Oxobutanoate <=> (S)-2-Aceto-2-hydroxybutanoate + CO2 (R08648, EC 2.2.1.6). Catalysed by acetolactate synthase I/II/III large subunit: alsS, ilvB; acetolactate synthase I/III small subunit: ilvN.
7. (S)-2-Aceto-2-hydroxybutanoate <=> (R)-3-Hydroxy-3-methyl-2-oxopentanoate (R05069, EC 1.1.1.86). Catalysed by ketol-acid reductoisomerase: ilvC.
8. (R)-3-Hydroxy-3-methyl-2-oxopentanoate => (R)-2,3-Dihydroxy-3-methylpentanoate. (R)-2,3-Dihydroxy-3-methylpentanoate + NADP+ <=> (R)-3-Hydroxy-3-methyl-2-oxopentanoate + NADPH + H+ (R05068, EC 1.1.1.86). Catalysed by ketol-acid reductoisomerase: ilvC.
9. (R)-2,3-Dihydroxy-3-methylpentanoate => (S)-3-Methyl-2-oxopentanoic acid. Reaction R05070. No gene is listed for this step.
10. (S)-3-Methyl-2-oxopentanoic acid <=> L-Isoleucine. L-Isoleucine + 2-Oxoglutarate <=> (S)-3-Methyl-2-oxopentanoic acid + L-Glutamate (R02199, EC 2.6.1.42). Catalysed by branched-chain amino acid aminotransferase: IE339_11930.

[Ectoine biosynthesis, aspartate => ectoine (module M00033, partly present)]
1. L-Aspartate => 4-Phospho-L-aspartate. ATP + L-Aspartate <=> ADP + 4-Phospho-L-aspartate (R00480, EC 2.7.2.4). Catalysed by aspartate kinase: IE339_08525, dapG (IE339_16920), IE339_20190.
2. 4-Phospho-L-aspartate => L-Aspartate 4-semialdehyde. L-Aspartate 4-semialdehyde + Orthophosphate + NADP+ <=> 4-Phospho-L-aspartate + NADPH + H+ (R02291, EC 1.2.1.11). Catalysed by aspartate-semialdehyde dehydrogenase: asd (IE339_16925).
3. L-Aspartate 4-semialdehyde => L-2,4-Diaminobutanoate. L-Glutamate + L-Aspartate 4-semialdehyde <=> 2-Oxoglutarate + L-2,4-Diaminobutanoate (R06977, EC 2.6.1.76). Catalysed by diaminobutyrate-2-oxoglutarate transaminase: IE339_15235.
4. L-2,4-Diaminobutanoate => N(gamma)-Acetyldiaminobutyrate. Reaction R06978. No gene is listed for this step.
5. N(gamma)-Acetyldiaminobutyrate => Ectoine. Reaction R06979. No gene is listed for this step.

[Isoleucine biosynthesis, pyruvate => 2-oxobutanoate (module M00535, partly present)]
1. Pyruvate => (R)-2-Methylmalate. Reaction R07399. No gene is listed for this step.
2. (R)-2-Methylmalate => 2-Methylmaleate. (R)-2-Methylmalate <=> 2-Methylmaleate + H2O (R03896, EC 4.2.1.35). Catalysed by 3-isopropylmalate/(R)-2-methylmalate dehydratase large subunit: leuC; 3-isopropylmalate/(R)-2-methylmalate dehydratase small subunit: leuD.
3. 2-Methylmaleate => D-erythro-3-Methylmalate. 2-Methylmaleate + H2O <=> D-erythro-3-Methylmalate (R03898, EC 4.2.1.35). Catalysed by 3-isopropylmalate/(R)-2-methylmalate dehydratase large subunit: leuC; 3-isopropylmalate/(R)-2-methylmalate dehydratase small subunit: leuD.
4. D-erythro-3-Methylmalate => 2-Oxobutanoate. 2-Oxobutanoate + CO2 + NADH + H+ <=> D-erythro-3-Methylmalate + NAD+ (R00994, EC 1.1.1.85). Catalysed by 3-isopropylmalate dehydrogenase: leuB.

[Further reactions]
Links 2-Oxoglutarate + L-Phenylalanine and L-Glutamate + Phenylpyruvate. L-Phenylalanine + 2-Oxoglutarate <=> Phenylpyruvate + L-Glutamate (R00694, EC 2.6.1.1). Catalysed by aspartate aminotransferase: IE339_05825.
Links 2-Oxoglutarate + L-Tyrosine and L-Glutamate + 3-(4-Hydroxyphenyl)pyruvate. L-Tyrosine + 2-Oxoglutarate <=> 3-(4-Hydroxyphenyl)pyruvate + L-Glutamate (R00734, EC 2.6.1.1). Catalysed by aspartate aminotransferase: IE339_05825.
2-Oxoglutarate => Succinyl-CoA. 2 Reduced ferredoxin + Succinyl-CoA + CO2 + 2 H+ <=> 2 Oxidized ferredoxin + 2-Oxoglutarate + CoA (R01197, EC 1.2.7.11, 1.2.7.3). Catalysed by 2-oxoglutarate/2-oxoacid ferredoxin oxidoreductase subunit alpha: IE339_16715; 2-oxoglutarate/2-oxoacid ferredoxin oxidoreductase subunit beta: IE339_16710.
2-Oxoglutarate => Succinyl-CoA. 2-Oxoglutarate + CoA + NAD+ <=> Succinyl-CoA + CO2 + NADH + H+ (R08549, EC 1.2.1.105). Catalysed by 2-oxoglutarate dehydrogenase E1 component: sucA (IE339_09020); dihydrolipoyl dehydrogenase: lpdA (IE339_05545), lpdA (IE339_18520); 2-oxoglutarate dehydrogenase E2 component (dihydrolipoamide succinyltransferase): odhB (IE339_09025).
2-Oxoadipate => Glutaryl-CoA. 2-Oxoadipate + CoA + NAD+ <=> Glutaryl-CoA + CO2 + NADH + H+ (R01933, EC 1.2.1.-). Catalysed by dihydrolipoyl dehydrogenase: lpdA; 2-oxoglutarate dehydrogenase E2 component (dihydrolipoamide succinyltransferase): odhB.
Pyruvate => Acetyl-CoA. Pyruvate + CoA + NAD+ <=> Acetyl-CoA + CO2 + NADH + H+ (R00209, EC 1.2.1.104). Catalysed by pyruvate dehydrogenase E1 component subunit alpha: pdhA (IE339_05530); pyruvate dehydrogenase E1 component subunit beta: IE339_05535; dihydrolipoyl dehydrogenase: lpdA; pyruvate dehydrogenase E2 component (dihydrolipoyllysine-residue acetyltransferase): IE339_04035, IE339_05540.
Pyruvate => Acetyl-CoA. 2 Reduced ferredoxin + Acetyl-CoA + CO2 + 2 H+ <=> 2 Oxidized ferredoxin + Pyruvate + CoA (R01196, EC 1.2.7.11). Catalysed by 2-oxoglutarate/2-oxoacid ferredoxin oxidoreductase subunit alpha: IE339_16715; 2-oxoglutarate/2-oxoacid ferredoxin oxidoreductase subunit beta: IE339_16710.
(S)-2-Acetolactate => (R)-Acetoin. (S)-2-Acetolactate <=> (R)-Acetoin + CO2 (R02948, EC 4.1.1.5). Catalysed by acetolactate decarboxylase: budA (IE339_13835).
3-Methyl-2-oxobutanoic acid => 2-Methylpropanoyl-CoA. 3-Methyl-2-oxobutanoic acid + CoA + NAD+ <=> 2-Methylpropanoyl-CoA + CO2 + NADH + H+ (R01210, EC 1.2.1.25). Catalysed by 2-oxoisovalerate dehydrogenase E1 component subunit alpha: pdhA (IE339_04025), IE339_18515; 2-oxoisovalerate dehydrogenase E1 component subunit beta: IE339_04030, IE339_18510; dihydrolipoyl dehydrogenase: lpdA; 2-oxoisovalerate dehydrogenase E2 component (dihydrolipoyl transacylase): IE339_18505.
2-Oxobutanoate <=> (S)-2-Aminobutanoate. (S)-2-Aminobutanoate + 2-Oxoglutarate <=> 2-Oxobutanoate + L-Glutamate (R10991, EC 2.6.1.42). Catalysed by branched-chain amino acid aminotransferase: IE339_11930.
(S)-3-Methyl-2-oxopentanoic acid => (S)-2-Methylbutanoyl-CoA. (S)-3-Methyl-2-oxopentanoic acid + CoA + NAD+ <=> (S)-2-Methylbutanoyl-CoA + CO2 + NADH + H+ (R03171, EC 1.2.1.25). Catalysed by 2-oxoisovalerate dehydrogenase E1 component subunit alpha: pdhA, IE339_18515; 2-oxoisovalerate dehydrogenase E1 component subunit beta: IE339_04030, IE339_18510; dihydrolipoyl dehydrogenase: lpdA; 2-oxoisovalerate dehydrogenase E2 component (dihydrolipoyl transacylase): IE339_18505.
Oxaloacetate <=> L-Aspartate. L-Aspartate + 2-Oxoglutarate <=> Oxaloacetate + L-Glutamate (R00355, EC 2.6.1.1). Catalysed by aspartate aminotransferase: IE339_05825.
alpha-Isopropylmalate => (2R,3S)-3-Isopropylmalate. (2R,3S)-3-Isopropylmalate <=> alpha-Isopropylmalate (R10170, EC 4.2.1.33). Catalysed by 3-isopropylmalate/(R)-2-methylmalate dehydratase large subunit: leuC; 3-isopropylmalate/(R)-2-methylmalate dehydratase small subunit: leuD.
(2R,3S)-3-Isopropylmalate => 4-Methyl-2-oxopentanoate. (2R,3S)-3-Isopropylmalate + NAD+ <=> 4-Methyl-2-oxopentanoate + CO2 + NADH + H+ (R10052, EC 1.1.1.85). Catalysed by 3-isopropylmalate dehydrogenase: leuB.
4-Methyl-2-oxopentanoate <=> L-Leucine. L-Leucine + 2-Oxoglutarate <=> 4-Methyl-2-oxopentanoate + L-Glutamate (R01090, EC 2.6.1.42). Catalysed by branched-chain amino acid aminotransferase: IE339_11930.
4-Methyl-2-oxopentanoate => 3-Methylbutanoyl-CoA. 4-Methyl-2-oxopentanoate + CoA + NAD+ <=> 3-Methylbutanoyl-CoA + CO2 + NADH + H+ (R01651, EC 1.2.1.25). Catalysed by 2-oxoisovalerate dehydrogenase E1 component subunit alpha: pdhA, IE339_18515; 2-oxoisovalerate dehydrogenase E1 component subunit beta: IE339_04030, IE339_18510; dihydrolipoyl dehydrogenase: lpdA; 2-oxoisovalerate dehydrogenase E2 component (dihydrolipoyl transacylase): IE339_18505.
2-(2'-Methylthio)ethylmalic acid <=> 3-(2'-Methylthio)ethylmalic acid (R08620, EC 4.2.1.170). Catalysed by 3-isopropylmalate/(R)-2-methylmalate dehydratase large subunit: leuC.
Links 2-Oxo-5-methylthiopentanoic acid and Homomethionine. 2-Oxo-5-methylthiopentanoic acid + L-Amino acid <=> Homomethionine + 2-Oxo acid (R08622, EC 2.6.1.-). Catalysed by branched-chain amino acid aminotransferase: IE339_11930.
2-(3'-Methylthio)propylmalic acid <=> 3-(3'-Methylthio)propylmalic acid (R08624, EC 4.2.1.170). Catalysed by 3-isopropylmalate/(R)-2-methylmalate dehydratase large subunit: leuC.
Links 2-Oxo-6-methylthiohexanoic acid and Dihomomethionine. 2-Oxo-6-methylthiohexanoic acid + L-Amino acid <=> Dihomomethionine + 2-Oxo acid (R08626, EC 2.6.1.-). Catalysed by branched-chain amino acid aminotransferase: IE339_11930.
2-(4'-Methylthio)butylmalic acid <=> 3-(4'-Methylthio)butylmalic acid (R08628, EC 4.2.1.170). Catalysed by 3-isopropylmalate/(R)-2-methylmalate dehydratase large subunit: leuC.
2-(5'-Methylthio)pentylmalic acid <=> 3-(5'-Methylthio)pentylmalic acid (R08634, EC 4.2.1.170). Catalysed by 3-isopropylmalate/(R)-2-methylmalate dehydratase large subunit: leuC.
2-(6'-Methylthio)hexylmalic acid <=> 3-(6'-Methylthio)hexylmalic acid (R08641, EC 4.2.1.170). Catalysed by 3-isopropylmalate/(R)-2-methylmalate dehydratase large subunit: leuC.
2-(7'-Methylthio)heptylmalic acid <=> 3-(7'-Methylthio)heptylmalic acid (R08645, EC 4.2.1.170). Catalysed by 3-isopropylmalate/(R)-2-methylmalate dehydratase large subunit: leuC.

[Modules complete in this genome]
Ornithine biosynthesis, glutamate => ornithine (M00028)
Citrate cycle, first carbon oxidation, oxaloacetate => 2-oxoglutarate (M00010)
Citrate cycle, second carbon oxidation, 2-oxoglutarate => oxaloacetate (M00011)
Leucine biosynthesis, 2-oxoisovalerate => 2-oxoisocaproate (M00432)
Pyruvate oxidation, pyruvate => acetyl-CoA (M00307)
